One subsystem of Path2Models BMID000000140366, a genome-scale metabolic model of Shewanella amazonensis (strain ATCC BAA-1098 / SB2B): 24 reactions and 26 genes.
The model assigns no subsystems; reactions are grouped by the KEGG pathway of their KEGG reaction, so a group may be only a fragment of its pathway. Arrows are two-way because the pipeline did not curate directions.

reaction | equation | compartment | EC | gene rule | PMID
R03898 | H2O + citraconate(2-) ⇌ D-erythro-3-methylmalate(2-) | intracellular | 4.2.1.35 | Sama_0337 or Sama_0338 | -
(2R,3S)-3-methylmalate:NAD+ oxidoreductase | NADH(2-) + CO(2) + 2-oxobutanoate ⇌ D-erythro-3-methylmalate(2-) + NAD(+) | intracellular | 1.1.1.85, 1.1.1.n5 | Sama_0336 | -
L-leucine:NAD+ oxidoreductase (deaminating) | H(+) + NADH(2-) + NH4(+) + 4-methyl-2-oxopentanoate ⇌ L-leucine zwitterion + H2O + NAD(+) | intracellular | 1.4.1.9 | Sama_2067 or Sama_3299 or MetaCyc_GH0T_2144_MONOMER | -
L-Leucine:2-oxoglutarate aminotransferase | 4-methyl-2-oxopentanoate + L-glutamate ⇌ L-leucine zwitterion + 2-oxoglutarate | intracellular | 2.6.1.42, 2.6.1.6, 2.6.1.67 | Sama_3299 or Sama_2067 or MetaCyc_GH0T_3423_MONOMER | -
L-Valine:2-oxoglutarate aminotransferase | 3-methyl-2-oxobutanoate + L-glutamate ⇌ L-valine zwitterion + 2-oxoglutarate | intracellular | 2.6.1.42, 2.6.1.6 | Sama_3299 or Sama_1697 or Sama_2067 or MetaCyc_GH0T_3423_MONOMER | -
L-Isoleucine:2-oxoglutarate aminotransferase | 2-oxoglutarate + L-isoleucine zwitterion ⇌ (S)-3-methyl-2-oxovalerate + L-glutamate | intracellular | 2.6.1.42, 2.6.1.67 | Sama_3299 or Sama_2067 or MetaCyc_GH0T_3423_MONOMER | -
(R)-2,3-Dihydroxy-3-methylpentanoate hydro-lyase | H2O + (S)-3-methyl-2-oxovalerate ⇌ (2R,3R)-2,3-dihydroxy-3-methylpentanoate | intracellular | 4.2.1.9 | Sama_3279 or MetaCyc_GH0T_3403_MONOMER | -
(R)-2,3-Dihydroxy-3-methylpentanoate:NADP+ oxidoreductase (isomerizing) | H(+) + (R)-3-hydroxy-3-methyl-2-oxopentanoate + NADPH ⇌ (2R,3R)-2,3-dihydroxy-3-methylpentanoate + NADP(+) | intracellular | 1.1.1.86 | Sama_3282 | -
(R)-2,3-Dihydroxy-3-methylbutanoate:NADP+ oxidoreductase (isomerizing) | H(+) + 3-hydroxy-3-methyl-2-oxobutanoate + NADPH ⇌ NADP(+) + 2,3-dihydroxy-3-methylbutanoate | intracellular | 1.1.1.86 | Sama_3282 | -
2,3-Dihydroxy-3-methylbutanoate hydro-lyase | 2,3-dihydroxy-3-methylbutanoate ⇌ H2O + 3-methyl-2-oxobutanoate | intracellular | 4.2.1.9 | Sama_3279 or MetaCyc_GH0T_3403_MONOMER | -
acetyl-CoA:3-methyl-2-oxobutanoate C-acetyltransferase (thioester-hydrolysing, carboxymethyl-forming) | H2O + acetyl-CoA(4-) + 3-methyl-2-oxobutanoate ⇌ H(+) + CoA + (2S)-2-isopropylmalate(2-) | intracellular | 2.3.3.13, 4.1.3.12 | Sama_0335 or MetaCyc_GH0T_356_MONOMER | -
2-Isopropylmalate hydro-lyase | (2S)-2-isopropylmalate(2-) ⇌ 2-isopropylmaleate(2-) + H2O | intracellular | 4.2.1.33 | Sama_0337 or Sama_0338 or MetaCyc_GH0T_359_MONOMER or MetaCyc_GH0T_358_MONOMER | -
3-Isopropylmalate hydro-lyase | (2R,3S)-3-isopropylmalate(2-) ⇌ 2-isopropylmaleate(2-) + H2O | intracellular | 4.2.1.33 | Sama_0337 or Sama_0338 or MetaCyc_GH0T_358_MONOMER | -
L-Valine:pyruvate aminotransferase | 3-methyl-2-oxobutanoate + L-alanine zwitterion ⇌ L-valine zwitterion + pyruvate | intracellular | 2.6.1.66 | Sama_1697 or Sama_2067 or Sama_3299 | -
pyruvate:2-oxobutanoate acetaldehydetransferase (decarboxylating) | H(+) + 2-oxobutanoate + pyruvate ⇌ (S)-2-hydroxy-2-ethyl-3-oxobutanoate + CO(2) | intracellular | 2.2.1.6, 4.1.3.18 | Sama_2018 or Sama_2019 or Sama_3280 or Sama_3281 or MetaCyc_GH0T_2096_MONOMER or MetaCyc_GH0T_2095_MONOMER or MetaCyc_GH0T_3404_MONOMER or MetaCyc_GH0T_3405_MONOMER | -
(S)-2-Aceto-2-hydroxybutanoate:NADP+ oxidoreductase (isomerizing) | (S)-2-hydroxy-2-ethyl-3-oxobutanoate ⇌ (R)-3-hydroxy-3-methyl-2-oxopentanoate | intracellular | 1.1.1.86, 5.4.99.3 | Sama_3282 | -
pyruvate:pyruvate acetaldehydetransferase (decarboxylating) | H(+) + 2 pyruvate ⇌ CO(2) + 2-acetyllactate | intracellular | 2.2.1.6, 4.1.3.18 | Sama_2018 or Sama_2019 or Sama_3280 or Sama_3281 or MetaCyc_GH0T_2096_MONOMER or MetaCyc_GH0T_2095_MONOMER or MetaCyc_GH0T_3404_MONOMER or MetaCyc_GH0T_3405_MONOMER | -
2-Acetolactate methylmutase | 3-hydroxy-3-methyl-2-oxobutanoate ⇌ 2-acetyllactate | intracellular | 1.1.1.86, 5.4.99.3 | Sama_3282 | -
R01652 | H(+) + (2S)-2-isopropyl-3-oxosuccinate(2-) ⇌ CO(2) + 4-methyl-2-oxopentanoate | intracellular | 1.1.1.85 | Sama_0336 | -
L-Valine:NAD+ oxidoreductase(deaminating) | H(+) + NADH(2-) + NH4(+) + 3-methyl-2-oxobutanoate ⇌ L-valine zwitterion + H2O + NAD(+) | intracellular | 1.4.1.23, 1.4.1.9 | Sama_2067 or Sama_1697 or Sama_3299 | -
3-Isopropylmalate:NAD+ oxidoreductase | H(+) + NADH(2-) + (2S)-2-isopropyl-3-oxosuccinate(2-) ⇌ NAD(+) + (2R,3S)-3-isopropylmalate(2-) | intracellular | 1.1.1.85 | Sama_0336 or MetaCyc_GH0T_357_MONOMER | -
L-Isoleucine:NAD+ oxidoreductase(deaminating) | H2O + L-isoleucine zwitterion + NAD(+) ⇌ H(+) + NADH(2-) + NH4(+) + (S)-3-methyl-2-oxovalerate | intracellular | 1.4.1.9 | Sama_2067 or Sama_3299 | -
L-threonine ammonia-lyase (2-oxobutanoate-forming) | NH4(+) + 2-oxobutanoate ⇌ L-threonine zwitterion | intracellular | 4.3.1.19 | Sama_3278 or MetaCyc_GH0T_3402_MONOMER | -
(R)-2-Methylmalate hydro-lyase | H2O + citraconate(2-) ⇌ D-citramalate(2-) | intracellular | 4.2.1.35 | Sama_0337 or Sama_0338 | -

Genes: Sama_3278, MetaCyc_GH0T_3402_MONOMER, Sama_2067, Sama_3299, MetaCyc_GH0T_2144_MONOMER, Sama_1697, MetaCyc_GH0T_3423_MONOMER, Sama_0337, Sama_0338, Sama_0336, Sama_3282, MetaCyc_GH0T_359_MONOMER, MetaCyc_GH0T_358_MONOMER, MetaCyc_GH0T_357_MONOMER, Sama_0335, MetaCyc_GH0T_356_MONOMER, Sama_3279, MetaCyc_GH0T_3403_MONOMER, Sama_2018, Sama_2019, Sama_3280, Sama_3281, MetaCyc_GH0T_2096_MONOMER, MetaCyc_GH0T_2095_MONOMER, MetaCyc_GH0T_3404_MONOMER, MetaCyc_GH0T_3405_MONOMER

Subsystem: Valine, leucine and isoleucine biosynthesis